One subsystem of SA_USA300_FPR3757 (anauntaroiu/data-integration-project), a genome-scale metabolic model of Staphylococcus aureus subsp. aureus USA300: 52 reactions and 49 genes.
The model file names no subsystems; reactions are grouped by the subsystem or pathway that their identifiers have in BiGG, VMH, KEGG or MetaCyc, so a group may be only a fragment of its pathway.

reaction | equation | compartment | EC | gene rule | PMID
mannose-6-phosphate isomerase | D-Mannose 6-phosphate => D-Fructose 6-phosphate | cytoplasm | 5.3.1.8 | SAUSA300_2577 or SAUSA300_2096 | -
phosphomannomutase | D-Mannose 6-phosphate <=> D-Mannose 1-phosphate | cytoplasm | 5.4.2.8 | None | -
Galactitol-1-phosphate dehydrogenase | Galactitol 1-phosphate + NAD+ <=> H+ + NADH + D-Tagatose 6-phosphate | cytoplasm | 1.1.1.251, 1.1.1. | SAUSA300_0242 | -
Phosphofructokinase | ATP + D-Tagatose 6-phosphate => ADP + D-Tagatose 1,6-biphosphate | cytoplasm | 2.7.1.11, 2.7.1.144, 2.7.1.56 | (SAUSA300_2153 and SAUSA300_0684) or SAUSA300_1645 | -
Tagatose-bisphosphate aldolase | D-Tagatose 1,6-biphosphate <=> Dihydroxyacetone phosphate + Glyceraldehyde 3-phosphate | cytoplasm | 4.1.2.40 | SAUSA300_2152 | -
glycerol-3-phosphate dehydrogenase (NADP) | Glycerol 3-phosphate + NADP+ <=> Dihydroxyacetone phosphate + H+ + NADPH | cytoplasm | 1.1.1.94 | SAUSA300_1363 | -
alkaline phosphatase | Dihydroxyacetone phosphate + H2O => Dihydroxyacetone + H+ + Phosphate | cytoplasm | 3.1.3, 3.1.3.1, 3.1.3.2 | SAUSA300_2561 | -
Dihydroxyacetone phosphotransferase | Dihydroxyacetone + Phosphoenolpyruvate => Dihydroxyacetone phosphate + Pyruvate | cytoplasm | 2.7.1.121 | SAUSA300_0638 or SAUSA300_0637 or SAUSA300_0636 | -
phosphopentomutase | alpha-D-Ribose 1-phosphate <=> alpha-D-Ribose 5-phosphate | cytoplasm | 5.4.2, 5.4.2.2, 5.4.2.7 | SAUSA300_0141 | -
3-hydroxyadipyl-CoA dehydrogenase (NAD+) | (3S)-3-Hydroxyadipyl-CoA + NAD+ <=> H+ + NADH + 3-Oxoadipyl-CoA | cytoplasm | 1.1.1.157, 1.1.1.35 | SAUSA300_2294 or SAUSA300_0226 | -
Arbutin 6-phosphate glucohydrolase | Arbutin 6-phosphate + H2O => beta-D-glucose 6-phosphate + Hydroquinone | cytoplasm | 3.2.1.86 | SAUSA300_0260 | -
gluconokinase | ATP + D-Gluconate => 6-Phospho-D-gluconate + ADP | cytoplasm | 2.7.1.12 | SAUSA300_2443 | -
beta-fructofuranosidase | H2O + Sucrose 6-phosphate => D-Fructose + D-Glucose 6-phosphate | cytoplasm | 3.2.1.26 | SAUSA300_1994 | -
hexokinase (D-fructose:ATP) | ATP + D-Fructose => ADP + D-Fructose 6-phosphate | cytoplasm | 2.7.1.1, 2.7.1.4 | SAUSA300_1993 | -
phosphoglucomutase | D-Glucose 1-phosphate <=> D-Glucose 6-phosphate | cytoplasm | 5.4.2.2, 5.4.2.5, 5.4.2.8 | None | -
phosphopentomutase 2 (deoxyribose) | 2-Deoxy-D-ribose 1-phosphate <=> 2-Deoxy-D-ribose 5-phosphate | cytoplasm | 5.4.2.7 | SAUSA300_0141 | -
Deoxyribokinase | 2-Deoxy-D-ribose 5-phosphate + ADP <=> ATP + Deoxyribose | cytoplasm | 2.7.1.15 | SAUSA300_0262 | -
deoxyribose-phosphate aldolase | 2-Deoxy-D-ribose 5-phosphate => Acetaldehyde + Glyceraldehyde 3-phosphate | cytoplasm | 4.1.2.4 | SAUSA300_0140 or SAUSA300_2090 | -
aldehyde dehydrogenase (acetaldehyde, NAD) | Acetaldehyde + H2O + NAD+ => Acetate + 2 H+ + NADH | cytoplasm | 1.2.1.3, 1.2.1.5 | SAUSA300_1901 or SAUSA300_2076 | -
N-acetylglucosamine-6-phosphate deacetylase (reversible) | N-Acetyl-D-glucosamine 6-phosphate + H2O <=> Acetate + D-Glucosamine 6-phosphate | cytoplasm | 3.5.1.25 | SAUSA300_0686 | -
glucosamine-6-phosphate deaminase | D-Glucosamine 6-phosphate + H2O => D-Fructose 6-phosphate + Ammonium | cytoplasm | 3.5.99.6 | SAUSA300_0554 | -
lactaldehyde dehydrogenase | H2O + L-Lactaldehyde + NAD+ => 2 H+ + L-Lactate + NADH | cytoplasm | 1.2.1.22 | SAUSA300_0170 | -
Propionate kinase | ATP + H+ + Propionate (n-C3:0) <=> ADP + Propanoyl phosphate | cytoplasm | 2.7.2.15 | SAUSA300_1657 | -
alcohol dehydrogenase (glycerol) | Glycerol + NAD+ <=> D-Glyceraldehyde + H+ + NADH | cytoplasm | 1.1.1.21, 1.1.1.72 | SAUSA300_0594 or SAUSA300_0151 or SAUSA300_2317 or SAUSA300_0055 | -
2-Oxobutanoate formate lyase | 2-Oxobutanoate + CoA => Formate + Propanoyl-CoA | cytoplasm | 2.3.1, 2.3.1.54 | SAUSA300_0220 | -
Phosphate acetyltransferase | H+ + Phosphate + Propanoyl-CoA => CoA + Propanoyl phosphate | cytoplasm | 2.3.1.222, 2.3.1.8 | SAUSA300_0570 | -
trehalose-6-phosphate hydrolase | H2O + alpha,alpha'-Trehalose 6-phosphate => D-Glucose 6-phosphate + D-Glucose | cytoplasm | 3.2.1.122, 3.2.1.93 | SAUSA300_0449 | -
adenosine hydrolase | Adenosine + H2O => Adenine + D-Ribose | cytoplasm | 3.2.2.1, 3.2.2.7, 3.2.2.8 | SAUSA300_2234 or SAUSA300_0237 | -
ribokinase | ATP + D-Ribose => ADP + H+ + alpha-D-Ribose 5-phosphate | cytoplasm | 2.7.1.15 | SAUSA300_0262 | -
UDPglucose 4-epimerase | UDPglucose <=> UDPgalactose | cytoplasm | 5.1.3.2 | SAUSA300_0130 or SAUSA300_0165 | -
UDPglucose--hexose-1-phosphate uridylyltransferase | alpha-D-Galactose 1-phosphate + UDPglucose <=> D-Glucose 1-phosphate + UDPgalactose | cytoplasm | 2.7.7.12 | - | -
mannitol-1-phosphate 5-dehydrogenase | D-Mannitol 1-phosphate + NAD+ => D-Fructose 6-phosphate + H+ + NADH | cytoplasm | 1.1.1.17 | SAUSA300_2108 | -
N-acetylmannosamine 6-phosphate epimerase | N-Acetyl-D-glucosamine 6-phosphate <=> N-Acetyl-D-mannosamine 6-phosphate | cytoplasm | 5.1.3.9 | SAUSA300_0318 | -
L-ribulokinase (L-ribulose) | ATP [cytoplasm] + L-Ribulose [extracellular] => ADP [cytoplasm] + L-Ribulose 5-phosphate [cytoplasm] | several | 2.7.1.16 | SAUSA300_0537 | -
Phosphoglycolate phosphatase | 2-Phosphoglycolate + H2O => Glycolate + H+ + Phosphate | cytoplasm | 3.1.3.18 | SAUSA300_0557 or SAUSA300_0833 | -
N-Acetylneuraminate lyase | N-Acetylneuraminate => N-Acetyl-D-mannosamine + Pyruvate | cytoplasm | 4.1.3.3 | SAUSA300_0315 | -
N-acetyl-D-mannosamine kinase | N-Acetyl-D-mannosamine + ATP => N-Acetyl-D-mannosamine 6-phosphate + ADP | cytoplasm | 2.7.1.60 | SAUSA300_0316 | -
alcohol dehydrogenase (methanol) | Methanol + NAD+ <=> Formaldehyde + H+ + NADH | cytoplasm | 1.1.1.244 | SAUSA300_1232 | -
arginine deiminase | L-Arginine + H2O <=> L-Citrulline + Ammonium | cytoplasm | 3.5.3.6 | SAUSA300_0065 | -
fructose-1-phosphate kinase | ATP + D-Fructose 1-phosphate => ADP + D-Fructose 1,6-bisphosphate + H+ | cytoplasm | 2.7.1.56 | SAUSA300_0684 | -
sucrose hydrolyzing enzyme | H2O + Sucrose => D-Fructose + D-Glucose | cytoplasm | 2.4.1.10, 2.4.1.4, 2.4.1.9 | SAUSA300_1994 | -
glucarate dehydratase | D-Glucarate => 5-Dehydro-4-deoxy-D-glucarate + H2O | cytoplasm | 4.2.1.40 | - | -
5-dehydro-4-deoxyglucarate aldolase | 5-Dehydro-4-deoxy-D-glucarate => 2-Hydroxy-3-oxopropanoate + Pyruvate | cytoplasm | 4.1.2.20 | - | -
tartronate semialdehyde reductase | 2-Hydroxy-3-oxopropanoate + H+ + NADH <=> (R)-Glycerate + NAD+ | cytoplasm | 1.1.1, 1.1.1.60 | - | -
Hydroxypyruvate reductase (NADH) | (R)-Glycerate + NAD+ => H+ + Hydroxypyruvate + NADH | cytoplasm | 1.1.1.26, 1.1.1.29, 1.1.1.81 | None or None | -
Hydroxypyruvate reductase (NADPH) | (R)-Glycerate + NADP+ => H+ + Hydroxypyruvate + NADPH | cytoplasm | 1.1.1, 1.1.1.79, 1.1.1.81 | - | -
galactokinase | ATP + D-Galactose <=> ADP + alpha-D-Galactose 1-phosphate + H+ | cytoplasm | 2.7.1.6 | - | -
glucuronate isomerase (D-glucuronate) | D-Glucuronate <=> D-Fructuronate | cytoplasm | 5.3.1.12 | - | -
Mannonate oxidoreductase | D-Mannonate + NAD+ <=> D-Fructuronate + H+ + NADH | cytoplasm | 1.1.1.57 | - | -
D-mannonate hydrolyase | D-Mannonate => 2-Dehydro-3-deoxy-D-gluconate + H2O | cytoplasm | 4.2.1.8 | - | -
2-dehydro-3-deoxygluconokinase | 2-Dehydro-3-deoxy-D-gluconate + ATP => 2-Dehydro-3-deoxy-D-gluconate 6-phosphate + ADP + H+ | cytoplasm | 2.7.1.178, 2.7.1.45 | - | -
Maltodextrin glucosidase (maltotriose) | H2O + Maltotriose => D-Glucose + Maltose | cytoplasm | 3.2.1.20 | - | -

Genes: None, SAUSA300_2577, SAUSA300_2096, SAUSA300_0242, SAUSA300_0570, SAUSA300_0141, SAUSA300_0316, SAUSA300_2294, SAUSA300_0226, SAUSA300_1363, SAUSA300_2561, SAUSA300_0260, SAUSA300_2443, SAUSA300_1994, SAUSA300_2153, SAUSA300_0684, SAUSA300_1645, SAUSA300_0170, SAUSA300_1657, SAUSA300_0594, SAUSA300_0151, SAUSA300_2317, SAUSA300_0055, SAUSA300_0638, SAUSA300_0637, SAUSA300_0636, SAUSA300_1901, SAUSA300_2076, SAUSA300_0554, SAUSA300_0220, SAUSA300_0449, SAUSA300_2234, SAUSA300_0237, SAUSA300_1993, SAUSA300_0262, SAUSA300_2152, SAUSA300_0130, SAUSA300_0165, SAUSA300_2108, SAUSA300_0686, SAUSA300_0318, SAUSA300_0537, SAUSA300_0557, SAUSA300_0833, SAUSA300_0315, SAUSA300_1232, SAUSA300_0065, SAUSA300_0140, SAUSA300_2090

Subsystem: Alternate Carbon Metabolism